1496.3129.PATRIC.KEGGprot.bhi (csbl/cdifficile_diet_interactions): Propanoate metabolism
Organism: an organism or community that the file does not name
8 reactions and 13 genes.
The model file names no subsystems; reactions are grouped by the subsystem or pathway that their identifiers have in BiGG, VMH, KEGG or MetaCyc, so a group may be only a fragment of its pathway.
Identifiers like cno:NT01CX_2368 are KEGG genes, often of other species, which seem to stand in for this genome's matching genes.

1. Lactoyl-CoA hydro-lyase, EC 4.2.1.54
   Lactoyl-CoA <=> Acrylyl-CoA + H2O  (cytosol)
   Genes: cno:NT01CX_2368 or meg:DKB62_04100 or dmi:Desmer_1800

2. Acetoacetyl-CoA:acetate CoA-transferase, EC 2.8.3.-, 2.8.3.8
   Acetate + Acetoacetyl-CoA <=> Acetyl-CoA + Acetoacetate  (cytosol)
   Genes: cdf:CD630_26780 or cdc:CD196_2518

3. Glycerone-Phosphate Phosphate-Lyase (Methylglyoxal-Forming), EC 4.2.3.3
   Glycerone-phosphate => 2-Oxopropanal + Phosphate  (cytosol)
   Genes: cdf:CD630_11530

4. Propanoate:CoA ligase (ADP-forming), EC 6.2.1.13
   Propionate + ATP + CoA <=> ADP + Phosphate + Propionyl-CoA  (cytosol)
   Genes: tgg:A3K92_07265

5. PTAALT-RXN, EC 2.3.1.-, 2.3.1.222, 2.3.1.8
   Phosphate + Propionyl-CoA <=> CoA + Propionyl phosphate  (cytosol)
   Genes: cdc:CD196_2524 or rtg:NCTC13098_06494 or pdc:CDIF630_02124

6. ATP:propanoate phosphotransferase, EC 2.7.2.1, 2.7.2.15
   ATP + Propionate <=> ADP + Propionyl phosphate  (cytosol)
   Genes: cdf:CD630_11750

7. Propane-1,3-diol:NAD+ 1-oxidoreductase, EC 1.1.1.1, 1.1.1.202
   Propanal + NADH + H+ <=> Optal + NAD  (cytosol)
   Genes: pdc:CDIF630_02111

8. 2-Hydroxybutyrate:NAD+ oxidoreductase, EC 1.1.1.27
   2-Hydroxybutyrate + NAD <=> NADH + H+ + 2-Oxobutyrate  (cytosol)
   Genes: cdf:CD630_21640